KBase model GCF_000784965.1, a genome-scale metabolic model of Pantoea sp. PSNIH2: subsystems with one or two reactions
The model file names no subsystems; reactions are grouped by the subsystem or pathway that their identifiers have in BiGG, VMH, KEGG or MetaCyc, so a group may be only a fragment of its pathway.

1. Isochorismate pyruvate-hydrolase, EC 3.3.2.1
   H2O + Isochorismate -> Pyruvate + 2,3-Dihydroxy-2,3-dihydrobenzoate  (cytosol)
   Genes: PSNIH2_RS06110
Subsystem: Biosynthesis of siderophore group nonribosomal peptides

1. Sulfate adenyltransferase
   H2O + ATP + GTP + Sulfate <-> Phosphate + PPi + GDP + H+ + APS  (cytosol)
   Genes: PSNIH2_RS02425 and PSNIH2_RS02420
2. O3-acetyl-L-serine:thiosulfate 2-amino-2-carboxyethyltransferase (reducing, L-cysteine-forming), EC 2.5.1.47, 2.5.1.49
   H2S2O3 + O-Acetyl-L-serine + trdrd -> Acetate + H+ + Sulfite + L-Cysteine + trdox  (cytosol)
   Genes: PSNIH2_RS03725
Subsystem: Cysteine Metabolism

1. S-ribosylhomocysteine lyase, EC 4.4.1.21
   S-Ribosylhomocysteine -> Homocysteine + 4-5-dihydroxy-2-3-pentanedione  (cytosol)
   Genes: PSNIH2_RS02590
Subsystem: S-adenosyl-L-methionine cycle I

1. sn-glycerol 3-phosphate:ubiquinone-8 oxidoreductase, EC 1.1.5.3, 1.1.99.5
   Glycerol-3-phosphate + Ubiquinone-8 -> Glycerone-phosphate + Ubiquinol-8  (cytosol)
   Genes: PSNIH2_RS18765
2. anaerobic glycerol-3-phosphate dehydrogenase, EC 1.1.5.3, 1.1.99.5
   Glycerol-3-phosphate + 2-Demethylmenaquinone 8 -> Glycerone-phosphate + 2-Demethylmenaquinol 8  (cytosol)
   Genes: PSNIH2_RS18765
Subsystem: glycerol-3-phosphate to cytochrome bo oxidase electron transfer

1. D-arabinose-5-phosphate aldose-ketose-isomerase, EC 5.3.1.13
   D-Arabinose5-phosphate <-> D-Ribulose5-phosphate  (cytosol)
   Genes: PSNIH2_RS09785 and PSNIH2_RS15970
Subsystem: superpathway of (Kdo)2-lipid A biosynthesis

1. diphosphate phosphohydrolase, EC 3.6.1.1
   H2O + PPi -> 2 Phosphate + H+  (cytosol)
   Genes: PSNIH2_RS00685
Subsystem: (aminomethyl)phosphonate degradation

1. heptosyltransferase I (LPS core synthesis), EC 2.4.-.-
   3 H+ + kdo2-lipid a + ADP-L-glycero-D-manno-heptose <-> ADP + heptosyl-kdo2-lipidA  (cytosol)
   Genes: PSNIH2_RS17030
2. heptosyltransferase II (LPS core synthesis), EC 2.-.-.-
   ADP-L-glycero-D-manno-heptose + heptosyl-kdo2-lipidA <-> ADP + heptosyl-heptosyl-kdo2-lipidA  (cytosol)
   Genes: PSNIH2_RS17025
Subsystem: Lipid A-core biosynthesis (E. coli K-12)

1. 1-hydroxy-2-naphthoate,NADH:oxygen oxidoreductase (2-hydroxylating, decarboxylating), EC 1.14.13.1, 1.14.13.135
   NADH + O2 + 2 H+ + 1-Hydroxy-2-naphthoate -> H2O + NAD + CO2 + 1,2-Naphthalenediol  (cytosol)
   Genes: PSNIH2_RS08370
Subsystem: Polycyclic aromatic hydrocarbon degradation

1. Spermidine acetyltransferase, EC 2.3.1.57
   Acetyl-CoA + Spermidine -> CoA + H+ + N1-Acetylspermidine  (cytosol)
   Genes: PSNIH2_RS02820
Subsystem: spermine and spermidine degradation I

1. dihydroorotic acid (menaquinone-8), EC 1.3.3.1
   S-Dihydroorotate + Menaquinone 8 -> Orotate + Menaquinol 8  (cytosol)
   Genes: PSNIH2_RS10895
Subsystem: Purine and Pyrimidine Biosynthesis

1. (5-Glutamyl)-peptide:amino-acid 5-glutamyltransferase, EC 2.3.2.2
   L-Glutamate + L-3-Cyanoalanine <-> H2O + gamma-Glutamyl-beta-cyanoalanine  (cytosol)
   Genes: PSNIH2_RS18695 and PSNIH2_RS13765
Subsystem: Cyanoamino acid metabolism

1. glycerol transport in/out via diffusion reversible
   Glycerol [cytosol] <-> Glycerol [extracellular space]
   Genes: PSNIH2_RS16885
Subsystem: glycerol degradation I

1. FMNH2:NAD+ oxidoreductase, EC 1.5.1.-, 1.5.1.29, 1.5.1.39
   NADH + FMN + 2 H+ -> NAD + FMNH2  (cytosol)
   Genes: PSNIH2_RS10900
Subsystem: Butirosin and neomycin biosynthesis

1. trans-hexaprenyltranstransferase, EC 2.5.1.-, 2.5.1.30
   Isopentenyldiphosphate + all-trans-Hexaprenyl diphosphate -> PPi + H+ + all-trans-Heptaprenyl diphosphate  (cytosol)
   Genes: PSNIH2_RS15920
Subsystem: Teichoic acid biosynthesis

1. acyl-CoA:sn-glycerol-3-phosphate 1-O-acyltransferase, EC 2.3.1.15
   Glycerol-3-phosphate + strcoa -> CoA + 1-octadecanoyl-sn-glycerol 3-phosphate  (cytosol)
   Genes: PSNIH2_RS19640 or (PSNIH2_RS01165 and PSNIH2_RS10285)
Subsystem: superpathway of phospholipid biosynthesis I (bacteria)

1. Undecaprenyl-diphospho-N-acetylmuramoyl-(N-acetylglucosamine)-, EC 6.3.1.2
   ATP + NH3 + Undecaprenyl-diphospho-N-acetylmuramoyl-(N-acetylglucosamine)-L-alanyl-D-glutamyl-L-lysyl-D-alanyl-D-alanine -> ADP + Phosphate + H+ + Undecaprenyl-diphospho-N-acetylmuramoyl-(N-acetylglucosamine)-L-alanyl-D-glutaminyl-L-lysyl-D-alanyl-D-alanine  (cytosol)
   Genes: PSNIH2_RS17240
Subsystem: Peptidoglycan Metabolism

1. Acylamide aminohydrolase, EC 3.5.1.4
   H2O + Benzamide -> NH3 + Benzoate  (cytosol)
   Genes: PSNIH2_RS13710
2. 4-Nitrophenyl phosphate phosphohydrolase, EC 3.1.3.1, 3.1.3.2, 3.1.3.41
   H2O + 4-Nitrophenyl phosphate -> Phosphate + PNP  (cytosol)
   Genes: PSNIH2_RS06085
Subsystem: Aminobenzoate degradation

1. ATP:lipoate adenylyltransferase, EC 2.7.7.63
   ATP + Lipoate <-> PPi + Lipoyl-AMP  (cytosol)
   Genes: PSNIH2_RS14840
Subsystem: Lipoic acid metabolism

1. D-Gluconate:NADP+ 5-oxidoreductase, EC 1.1.1.69
   NADP + GLCN <-> NADPH + H+ + 5-Dehydrogluconate  (cytosol)
   Genes: PSNIH2_RS11560
Subsystem: L-idonate degradation

1. Superoxide:superoxide oxidoreductase, EC 1.15.1.1
   2 H+ + 2 O2- -> O2 + H2O2  (cytosol)
   Genes: PSNIH2_RS17880 or PSNIH2_RS08665
Subsystem: superoxide radicals degradation

1. GTP 7,8-8,9-dihydrolase, EC 3.5.4.16
   H2O + GTP -> Formate + H+ + 7,8-Dihydroneopterin 3'-triphosphate  (cytosol)
   Genes: PSNIH2_RS04740
2. 1,4-dihydroxy-2-naphthoate octaprenyltransferase, EC 2.5.1.74
   1-4-Dihydroxy-2-naphthoate + Farnesylfarnesylgeraniol -> CO2 + PPi + 2-Demethylmenaquinol 8  (cytosol)
Subsystem: superpathway of chorismate metabolism

1. FAD-dependent malate dehydrogenase, EC 1.1.5.4, 1.1.99.16
   L-Malate + Ubiquinone-8 -> Oxaloacetate + Ubiquinol-8  (cytosol)
   Genes: PSNIH2_RS18135 and PSNIH2_RS09735
Subsystem: TCA cycle VII (acetate-producers)

1. D-Glucose-1-phosphate phosphohydrolase, EC 3.1.3.10
   H2O + Glucose-1-phosphate -> Phosphate + D-Glucose  (cytosol)
   Genes: PSNIH2_RS10760
Subsystem: glucose and glucose-1-phosphate degradation

1. salicylate,NADH:oxygen oxidoreductase (1-hydroxylating, decarboxylating), EC 1.14.13.1
   NADH + O2 + 2 H+ + SALC -> H2O + NAD + CO2 + Catechol  (cytosol)
   Genes: PSNIH2_RS08370
Subsystem: Dioxin degradation

1. NADH dehydrogenase (ubiquinone-8 & 3.5 protons), EC 1.6.5.3
   NADH [cytosol] + 4.5 H+ [cytosol] + Ubiquinone-8 [cytosol] <-> NAD [cytosol] + 3.5 H+ [extracellular space] + Ubiquinol-8 [cytosol]
   Genes: PSNIH2_RS04325 and PSNIH2_RS04310 and PSNIH2_RS04305 and PSNIH2_RS04350 and PSNIH2_RS04345 and PSNIH2_RS04330 and PSNIH2_RS04335 and PSNIH2_RS04295 and PSNIH2_RS04315 and PSNIH2_RS04320 and PSNIH2_RS04300 and PSNIH2_RS04290 and PSNIH2_RS04340
Subsystem: Oxidoreduction of electron transfer metabolites

1. Farnesyl diphosphate:Isopentenyl diphosphate farnesyl cistransferase, EC 2.5.1.-
   Isopentenyldiphosphate + Farnesyldiphosphate -> PPi + H+ + trans,trans,cis-Geranylgeranyl diphosphate  (cytosol)
   Genes: PSNIH2_RS14000
Subsystem: rubber biosynthesis

1. D-Amino acid dehydrogenase, EC 1.4.99.1
   H2O + FAD + H+ + D-Alanine <-> NH3 + Pyruvate + FADH2  (cytosol)
   Genes: PSNIH2_RS07250
Subsystem: Alanine and Aspartate Metabolism

1. rxn11040, EC 1.1.1.343, 1.1.1.44
   NAD + 6-Phospho-D-gluconate <-> NADH + CO2 + D-Ribulose5-phosphate  (cytosol)
   Genes: PSNIH2_RS05165
Subsystem: heterolactic fermentation

1. F(1)-ATPase, EC 3.6.3.14, 7.1.2.2
   ADP [cytosol] + Phosphate [cytosol] + 4 H+ [extracellular space] <-> H2O [cytosol] + ATP [cytosol] + 3 H+ [cytosol]
   Genes: PSNIH2_RS17445 and PSNIH2_RS17425 and PSNIH2_RS17450 and PSNIH2_RS17455 and PSNIH2_RS17465 and PSNIH2_RS17460
Subsystem: ATP biosynthesis

1. 6-phospho-beta-glucosidase
   H2O + Salicin-6P -> D-glucose-6-phosphate + Saligenin  (cytosol)
   Genes: PSNIH2_RS01920 and PSNIH2_RS03895 and PSNIH2_RS15725
Subsystem: Carbohydrates and related molecules

1. S-adenosyl-L-methionine:uroporphyrinogen-III C-methyltransferase, EC 2.1.1.107
   S-Adenosyl-L-methionine + UroporphyrinogenIII <-> S-Adenosyl-homocysteine + H+ + Precorrin 1  (cytosol)
   Genes: PSNIH2_RS09070 and PSNIH2_RS18950 and PSNIH2_RS02415
2. S-adenosyl-L-methionine:precorrin-1 C-methyltransferase, EC 2.1.1.107
   S-Adenosyl-L-methionine + Precorrin 1 <-> S-Adenosyl-homocysteine + Precorrin 2  (cytosol)
   Genes: PSNIH2_RS09070 and PSNIH2_RS18950 and PSNIH2_RS02415
Subsystem: adenosylcobalamin biosynthesis II (aerobic)

1. alanine racemase, EC 5.1.1.1
   L-Alanine <-> D-Alanine  (cytosol)
   Genes: PSNIH2_RS07255
2. D-AlanineD-Alanine ligase (ADP-forming), EC 6.3.2.4
   ATP + 2 D-Alanine -> ADP + Phosphate + H+ + Ala-Ala  (cytosol)
Subsystem: D-Alanine metabolism

1. D-lactate dehydrogenase, EC 1.1.-.-, 1.1.2.4, 1.1.5.-
   D-Lactate + Ubiquinone-8 -> Pyruvate + Ubiquinol-8  (cytosol)
   Genes: PSNIH2_RS07865 and PSNIH2_RS11605
Subsystem: superpathway of methylglyoxal degradation

1. dihydronicotinamide adenine dinucleotide-coenzyme Q reductase, EC 1.6.5.2, 1.6.5.3, 1.6.5.9
   NADH + H+ + Ubiquinone-8 -> NAD + Ubiquinol-8  (cytosol)
   Genes: PSNIH2_RS10170
2. fumarate reductase complex (i.e. FRD, involved in anaerobic respiration, repressed in aerobic respiration), EC 1.3.5.1, 1.3.99.1
   Succinate + Ubiquinone-8 <-> Fumarate + Ubiquinol-8  (cytosol)
   Genes: (PSNIH2_RS12015 and PSNIH2_RS00450) or (PSNIH2_RS12020 and PSNIH2_RS12025 and PSNIH2_RS00440 and PSNIH2_RS00435) or (PSNIH2_RS12010 and PSNIH2_RS12015 and PSNIH2_RS00445 and PSNIH2_RS00450)
Subsystem: aerobic respiration I (cytochrome c)

1. geranylgeranyl-diphosphate:isopentenyl-diphosphate transtransferase, EC 2.5.1.81
   Isopentenyldiphosphate + Geranylgeranyl diphosphate -> PPi + H+ + pendp  (cytosol)
   Genes: PSNIH2_RS15920
Subsystem: ophiobolin F biosynthesis

1. (R)-3-Hydroxybutanoate:NAD+ oxidoreductase, EC 1.1.1.30
   NAD + (R)-3-Hydroxybutanoate <-> NADH + H+ + Acetoacetate  (cytosol)
   Genes: PSNIH2_RS21565
Subsystem: Synthesis and degradation of ketone bodies

1. UDP-N-acetyl-D-glucosamine:undecaprenyl-phosphate N-acetyl-D-glucosamine phosphotransferase, EC 2.7.8.33
   UDP-N-acetylglucosamine + Undecaprenylphosphate <-> UMP + Undecaprenyl diphospho N-acetyl-glucosamine  (cytosol)
   Genes: PSNIH2_RS16625 and PSNIH2_RS05135
Subsystem: enterobacterial common antigen biosynthesis

1. PPTT, EC 2.5.1.-, 2.5.1.33
   Isopentenyldiphosphate + pendp -> PPi + H+ + all-trans-Hexaprenyl diphosphate  (cytosol)
   Genes: PSNIH2_RS15920
Subsystem: Quinone Biosynthesis

1. S-methylmethionine homocysteine transmethylase, EC 2.1.1.10
   Homocysteine + S-Methyl-L-methionine <-> 2 L-Methionine + H+  (cytosol)
   Genes: PSNIH2_RS02810
Subsystem: L-methionine salvage from L-homocysteine

1. pyruvic (cytochrome b1) dehydrogenase, EC 1.2.2.2, 1.2.5.1
   H2O + Pyruvate + Ubiquinone-8 -> CO2 + Acetate + Ubiquinol-8  (cytosol)
   Genes: PSNIH2_RS11155
Subsystem: pyruvate to cytochrome bo oxidase electron transfer

1. acyl-coenzyme A ligase, EC 6.2.1.3
   ATP + CoA + ocdca -> PPi + AMP + H+ + strcoa  (cytosol)
   Genes: PSNIH2_RS07185
2. acyl-coenzyme A ligase, EC 6.2.1.3
   ATP + CoA + Myristic acid -> PPi + AMP + H+ + Myristoyl-CoA  (cytosol)
   Genes: PSNIH2_RS07185
Subsystem: long-chain fatty acid activation

1. O-Succinyl-L-homoserine succinate-lyase (adding cysteine), EC 2.5.1.48
   Succinate + H+ + Cystathionine <-> L-Cysteine + O-Succinyl-L-homoserine  (cytosol)
   Genes: PSNIH2_RS16830 and PSNIH2_RS14200
Subsystem: Methionine and cysteine metabolism

1. 3-Hydroxy-2-methylpropanoate:NAD+ oxidoreductase, EC 1.1.1.31
   NAD + 3-Hydroxyisobutyrate <-> NADH + H+ + 3-Oxo-2-methylpropanoate  (cytosol)
   Genes: PSNIH2_RS08160 or (PSNIH2_RS16310 and PSNIH2_RS04020)
2. 3-isopropylmalate dehydrogenase
   NAD + 2-Isopropylmalate -> NADH + CO2 + 4MOP  (cytosol)
Subsystem: Valine, leucine, and isoleucine metabolism

1. Succinate:(acceptor) oxidoreductase, EC 1.3.99.1
   Fumarate + FADH2 -> FAD + Succinate + H+  (cytosol)
   Genes: PSNIH2_RS12025 or PSNIH2_RS12020 or (PSNIH2_RS12010 and PSNIH2_RS12015 and PSNIH2_RS00445 and PSNIH2_RS00450) or PSNIH2_RS00435 or PSNIH2_RS00440
Subsystem: Carbon fixation pathways in prokaryotes

1. 2-Oxoglutarate dehydrogenase complex, EC 1.2.1.M9, 1.2.4.2, 1.8.1.4
   NAD + CoA + 2-Oxoglutarate <-> NADH + CO2 + Succinyl-CoA  (cytosol)
   Genes: PSNIH2_RS12005 or PSNIH2_RS12000
Subsystem: superpathway of cytosolic glycolysis (plants), pyruvate dehydrogenase and TCA cycle

1. potassium transport out via proton antiport, EC 2.A.37.-.-
   H+ [extracellular space] + K+ [cytosol] <-> H+ [cytosol] + K+ [extracellular space]
   Genes: PSNIH2_RS16295 or PSNIH2_RS19300
Subsystem: Channel-type facilitator

1. AMID5, EC 3.5.1.4
   H2O + Acrylamide -> NH3 + Acrylate  (cytosol)
   Genes: PSNIH2_RS13710
Subsystem: Styrene degradation

1. UDPglucose:D-glucose-6-phosphate 1-alpha-D-glucosyltransferase, EC 2.4.1.15
   UDP-glucose + D-glucose-6-phosphate <-> UDP + Trehalose 6-phosphate  (cytosol)
   Genes: PSNIH2_RS06125
Subsystem: trehalose biosynthesis I

1. rxn03931, EC 3.7.1.-
   H2O + DKDI -> H+ + DKH  (cytosol)
   Genes: PSNIH2_RS18560
Subsystem: Inositol Metabolism

1. adenylate kinase (Inorganic triphosphate)
   AMP + Triphosphate <-> ADP + PPi  (cytosol)
   Genes: PSNIH2_RS12525
Subsystem: Nucleotide Metabolism

1. arsenite transporter via uniport
   Arsenite [cytosol] <-> Arsenite [extracellular space]
   Genes: PSNIH2_RS23345 and PSNIH2_RS05800
Subsystem: arsenic detoxification (mammals)

1. (S)-dihydroorotate:quinone oxidoreductase, EC 1.3.3.1, 1.3.5.2
   S-Dihydroorotate + Ubiquinone-8 -> Orotate + Ubiquinol-8  (cytosol)
   Genes: PSNIH2_RS10895
Subsystem: superpathway of histidine, purine, and pyrimidine biosynthesis

1. Indole-3-acetamide amidohydrolase, EC 3.5.1.4
   H2O + Indole-3-acetamide -> NH3 + Indoleacetate  (cytosol)
   Genes: PSNIH2_RS13710
Subsystem: Tryptophan metabolism

1. Ferredoxin:NADP+ oxidoreductase, EC 1.18.1.2
   NADP + H+ + Reducedferredoxin <-> NADPH + Oxidizedferredoxin  (cytosol)
   Genes: PSNIH2_RS16905
Subsystem: Respiration

1. ATP:Sedoheptulose 7-phosphate 1-phosphotransferase, EC 2.7.1.11
   ATP + Sedoheptulose7-phosphate <-> ADP + H+ + Sedoheptulose 1,7-bisphosphate  (cytosol)
   Genes: PSNIH2_RS16935
Subsystem: sedoheptulose bisphosphate bypass

1. pyruvate carboxy-lyase (acetaldehyde-forming), EC 4.1.1.1
   Pyruvate + H+ <-> CO2 + Acetaldehyde  (cytosol)
   Genes: PSNIH2_RS03830
Subsystem: pyruvate fermentation to ethanol II

1. glycinamide ribonucleotide transformylase, EC 2.1.2.-
   ATP + Formate + GAR -> ADP + Phosphate + H+ + N-Formyl-GAR  (cytosol)
   Genes: PSNIH2_RS06465
Subsystem: superpathway of purine nucleotides de novo biosynthesis II

1. D-glucose-6-phosphate:NADP+ 1-oxidoreductase, EC 1.1.1.363, 1.1.1.49
   NADP + D-glucose-6-phosphate <-> NADPH + H+ + 6-phospho-D-glucono-1-5-lactone  (cytosol)
   Genes: PSNIH2_RS12375 and PSNIH2_RS06455
Subsystem: pentose phosphate pathway (oxidative branch) I

1. cellobiose transport via PEP:Pyr PTS
   Phosphoenolpyruvate [cytosol] + CELB [extracellular space] <-> Pyruvate [cytosol] + cellobiose 6-phoshate [cytosol]
   Genes: (PSNIH2_RS02010 and PSNIH2_RS02015 and PSNIH2_RS08015 and PSNIH2_RS15720) or (PSNIH2_RS08010 and PSNIH2_RS15735 and PSNIH2_RS02025)
Subsystem: Transport, periplasmatic

1. fatty-acid--CoA ligase (octadecenoate)
   ATP + CoA + octadecenoate -> PPi + AMP + Octadecenoyl-CoA  (cytosol)
   Genes: PSNIH2_RS07185
Subsystem: Fatty acid activation

1. 4-oxalocrotonate tautomerase, EC 5.3.2.-, 5.3.2.6
   2-Hydroxymuconate -> 4-Oxalocrotonate  (cytosol)
   Genes: PSNIH2_RS15185
Subsystem: Benzoate degradation

1. L-Aspartate-4-semialdehyde hydro-lyase (adding pyruvate and cyclizing), EC 4.2.1.52
   Pyruvate + L-Aspartate4-semialdehyde -> 2 H2O + H+ + Dihydrodipicolinate  (cytosol)
Subsystem: L-lysine biosynthesis I

1. 4-methyl-2-oxopentanoate:NAD+ oxidoreductase (CoA-mehtylpropanoylating), EC 1.2.1.25
   NAD + CoA + 4MOP -> NADH + CO2 + Isovaleryl-CoA  (cytosol)
Subsystem: L-leucine degradation I

1. b-ketoacyl synthetase (n-C14:0)
   12 NADPH + Acetyl-CoA + 17 H+ + 6 Malonyl-CoA -> 5 H2O + 12 NADP + 7 CoA + 6 CO2 + Myristic acid  (cytosol)
Subsystem: Lipids

1. b-ketoacyl synthetase (n-C18:1)
   15 NADPH + Acetyl-CoA + 22 H+ + 8 Malonyl-CoA -> 7 H2O + 15 NADP + 9 CoA + 8 CO2 + octadecenoate  (cytosol)
Subsystem: Fatty acid synthesis